147206.0 (lanl/friendlyNets): Pentose phosphate pathway
Organism: Collinsella stercoris
13 reactions and 12 genes.
The model file names no subsystems; reactions are grouped by the subsystem or pathway that their identifiers have in BiGG, VMH, KEGG or MetaCyc, so a group may be only a fragment of its pathway.

1. ATP:D-ribose 5-phosphotransferase (rxn00772_c0), EC 2.7.1.15
   ATP + D-Ribose → ADP + H+ + ribose-5-phosphate  (cytosol)
   Genes: NQ498_RS07775

2. D-ribose-5-phosphate aldose-ketose-isomerase (rxn00777_c0), EC 5.3.1.6
   ribose-5-phosphate ⇌ D-Ribulose5-phosphate  (cytosol)
   Genes: rpiB

3. D-Ribulose-5-phosphate 3-epimerase (rxn01116_c0), EC 5.1.3.1
   D-Ribulose5-phosphate ⇌ D-Xylulose5-phosphate  (cytosol)
   Genes: rpe

4. D-Xylulose 5-phosphate D-glyceraldehyde-3-phosphate-lyase (adding phosphate; acetyl-phosphate-forming) (rxn01187_c0), EC 4.1.2.22, 4.1.2.9
   Phosphate + D-Xylulose5-phosphate → H2O + Glyceraldehyde3-phosphate + Acetylphosphate  (cytosol)
   Genes: NQ498_RS04975

5. sedoheptulose-7-phosphate:D-glyceraldehyde-3-phosphate glyceronetransferase (rxn01333_c0), EC 2.2.1.2
   Sedoheptulose7-phosphate + Glyceraldehyde3-phosphate ⇌ D-fructose-6-phosphate + D-Erythrose4-phosphate  (cytosol)
   Genes: NQ498_RS04705

6. 2-deoxy-D-ribose-5-phosphate acetaldehyde-lyase (D-glyceraldehyde-3-phosphate-forming) (rxn00784_c0), EC 4.1.2.4
   deoxyribose-5-phosphate ⇌ Acetaldehyde + Glyceraldehyde3-phosphate  (cytosol)
   Genes: deoC

7. Sedoheptulose-7-phosphate:D-glyceraldehyde-3-phosphate glycolaldehyde transferase (rxn01200_c0), EC 2.2.1.1
   Glyceraldehyde3-phosphate + Sedoheptulose7-phosphate ⇌ ribose-5-phosphate + D-Xylulose5-phosphate  (cytosol)
   Genes: NQ498_RS04875 or NQ498_RS04715 or NQ498_RS04710 or NQ498_RS04870

8. ATP:D-ribose-5-phosphate diphosphotransferase (rxn00770_c0), EC 2.7.6.1
   ATP + ribose-5-phosphate ⇌ AMP + H+ + PRPP  (cytosol)
   Genes: NQ498_RS03655

9. D-Ribose 1,5-phosphomutase (rxn00778_c0), EC 5.4.2.2, 5.4.2.7
   Ribose 1-phosphate ⇌ ribose-5-phosphate  (cytosol)
   Genes: NQ498_RS05010

10. D-arabino-hex-3-ulose-6-phosphate formaldehyde-lyase (D-ribulose-5-phosphate-forming) (rxn03643_c0), EC 4.1.2.43
   Formaldehyde + D-Ribulose5-phosphate → D-arabino-6-Phospho-hex-3-ulose  (cytosol)

11. D-arabino-hex-3-ulose-6-phosphate isomerase (rxn16622_c0), EC 5.3.1.27
   D-arabino-6-Phospho-hex-3-ulose → 6-O-phosphonato-beta-D-fructofuranose  (cytosol)

12. 2-Deoxy-D-ribose 1-phosphate 1,5-phosphomutase (rxn01986_c0), EC 5.4.2.7
   deoxyribose-1-phosphate ⇌ deoxyribose-5-phosphate  (cytosol)
   Genes: NQ498_RS05010

13. Deoxyribokinase (rxn01987_c0), EC 2.7.1.15
   ADP + H+ + deoxyribose-5-phosphate ⇌ Thyminose + ATP  (cytosol)
   Genes: NQ498_RS07775